Path2Models BMID000000140300: Peptidoglycan biosynthesis
Organism: Streptococcus pneumoniae (strain 670-6B)
17 reactions and 26 genes.
The model assigns no subsystems; reactions are grouped by the KEGG pathway of their KEGG reaction, so a group may be only a fragment of its pathway. Arrows are two-way because the pipeline did not curate directions.

reaction | equation | compartment | EC | gene rule | PMID
UDP-N-acetylmuramoyl-L-alanyl-D-glutamyl-meso-2,6-diaminoheptanedioate:D-alanyl-D-alanine ligase(ADP-forming) | H(+) + UDP-N-acetylmuramoyl-L-alanyl-D-glutamyl-6-carboxy-L-lysyl-D-alanyl-D-alanine + ADP + phosphate ⇌ UDP-N-acetylmuramoyl-L-alanyl-D-gamma-glutamyl-meso-2,6-diaminoheptanedioate(4-) + ATP + D-alanyl-D-alanine | intracellular | 6.3.2.10, 6.3.2.15 | SP670_1757 or MetaCyc_GHX7_1751_MONOMER | -
D-alanine:D-alanine ligase (ADP-forming) | H(+) + D-alanyl-D-alanine + ADP + phosphate ⇌ 2 D-alanine zwitterion + ATP | intracellular | 6.3.2.4 | SP670_1758 or MetaCyc_GHX7_1752_MONOMER | -
UDP-N-acetylmuramoyl-L-alanyl-D-glutamyl-L-lysine:alanyl-D-alanine ligase (ADP-forming) | H(+) + ADP + UDP-N-acetyl-alpha-D-muramoyl-L-alanyl-gamma-D-glutamyl-L-lysyl-D-alanyl-D-alanine + phosphate ⇌ ATP + D-alanyl-D-alanine + UDP-N-acetylmuramoyl-L-alanyl-D-gamma-glutamyl-L-lysine(3-) | intracellular | 6.3.2.10 | SP670_1757 | -
UDP-N-acetylmuramoyl-L-alanyl-D-glutamate:L-lysine gamma-ligase (ADP-forming) | H(+) + ADP + UDP-N-acetylmuramoyl-L-alanyl-D-gamma-glutamyl-L-lysine(3-) + phosphate ⇌ ATP + L-lysinium(1+) + UDP-N-acetylmuramoyl-L-alanyl-D-glutamate(4-) | intracellular | 6.3.2.7 | SP670_1613 or MetaCyc_GHX7_1608_MONOMER | -
UDP-N-acetylmuramoyl-L-alanyl-D-glutamate:(L)-meso-2,6-diaminoheptanedioate gamma-ligase (ADP-forming) | H(+) + UDP-N-acetylmuramoyl-L-alanyl-D-gamma-glutamyl-meso-2,6-diaminoheptanedioate(4-) + ADP + phosphate ⇌ ATP + meso-2,6-diaminopimelic acid dizwitterion + UDP-N-acetylmuramoyl-L-alanyl-D-glutamate(4-) | intracellular | 6.3.2.13 | SP670_1672 or MetaCyc_GHX7_1608_MONOMER | -
UDP-N-acetylmuramoyl-L-alanine:D-glutamate ligase(ADP-forming) | H(+) + ADP + phosphate + UDP-N-acetylmuramoyl-L-alanyl-D-glutamate(4-) ⇌ UDP-N-acetylmuramoyl-L-alaninate(3-) + ATP + D-glutamate | intracellular | 6.3.2.9 | SP670_0745 or MetaCyc_GHX7_743_MONOMER | -
UDP-N-acetylmuramate:L-alanine ligase (ADP-forming) | H(+) + UDP-N-acetylmuramoyl-L-alaninate(3-) + ADP + phosphate ⇌ ATP + L-alanine zwitterion + UDP-N-acetyl-alpha-D-muramate | intracellular | 6.3.2.8 | SP670_1601 or MetaCyc_GHX7_674_MONOMER or MetaCyc_GHX7_1596_MONOMER | -
UDP-N-acetylmuramate:NADP+ oxidoreductase | H(+) + NADH(2-) + UDP-N-acetyl-3-O-(1-carboxylatovinyl)-alpha-D-glucosamine ⇌ UDP-N-acetyl-alpha-D-muramate + NAD(+) | intracellular | 1.1.1.158 | SP670_0907 | -
UDP-N-acetylmuramate:NADP+ oxidoreductase | H(+) + UDP-N-acetyl-3-O-(1-carboxylatovinyl)-alpha-D-glucosamine + NADPH ⇌ NADP(+) + UDP-N-acetyl-alpha-D-muramate | intracellular | 1.1.1.158 | SP670_0907 or MetaCyc_GHX7_903_MONOMER | -
undecaprenyl-diphosphate phosphohydrolase | H2O + Undecaprenyl diphosphate ⇌ H(+) + ditrans,octacis-undecaprenyl phosphate + phosphate | intracellular | 3.6.1.27 | SP670_0533 or MetaCyc_GHX7_533_MONOMER | -
UDPMurAc(oyl-L-Ala-D-gamma-Glu-L-Lys-D-Ala-D-Ala):undecaprenyl-phosphate phospho-N-acetylmuramoyl-pentapeptide-transferase | undecaprenyldiphosphonato-N-acetylmuramoyl-L-alanyl-D-gamma-glutamyl-L-lysyl-D-alanyl-D-alanine + UMP(2-) ⇌ UDP-N-acetyl-alpha-D-muramoyl-L-alanyl-gamma-D-glutamyl-L-lysyl-D-alanyl-D-alanine + ditrans,octacis-undecaprenyl phosphate | intracellular | 2.7.8.13 | SP670_0406 | -
UDP-N-acetylmuramoyl-L-alanyl-gamma-D-glutamyl-meso-2,6-diaminopimeloyl-D-alanyl-D-alanine:undecaprenyl-phosphate phospho-N-acetylmuramoyl-pentapeptide-transferase | UDP-N-acetylmuramoyl-L-alanyl-D-glutamyl-6-carboxy-L-lysyl-D-alanyl-D-alanine + ditrans,octacis-undecaprenyl phosphate ⇌ N-acetylmuramoyl-L-alanyl-D-glutamyl-meso-2,6-diaminopimelyl-D-alanyl-D-alanine-diphosphoundecaprenol + UMP(2-) | intracellular | 2.7.8.13 | SP670_0406 or MetaCyc_GHX7_408_MONOMER | -
UDP-N-acetyl-D-glucosamine:undecaprenyl-diphospho-N-acetylmuramoyl-L-alanyl-gamma-D-glutamyl-meso-2,6-diaminopimeloyl-D-alanyl-D-alanine 4-beta-N-acetylglucosaminlytransferase | H(+) + N-acetylmuramoyl-L-alanyl-D-glutamyl-meso-2,6-diaminopimelyl-D-alanyl-D-alanine-diphosphoundecaprenyl-N-acetylglucosamine + UDP ⇌ N-acetylmuramoyl-L-alanyl-D-glutamyl-meso-2,6-diaminopimelyl-D-alanyl-D-alanine-diphosphoundecaprenol + UDP-N-acetyl-alpha-D-glucosamine(2-) | intracellular | 2.4.1.227 | SP670_0746 or MetaCyc_GHX7_744_MONOMER | -
Phosphoenolpyruvate:UDP-N-acetyl-D-glucosamine 1-carboxyvinyl-transferase | UDP-N-acetyl-alpha-D-glucosamine(2-) + phosphoenolpyruvate ⇌ UDP-N-acetyl-3-O-(1-carboxylatovinyl)-alpha-D-glucosamine + phosphate | intracellular | 2.5.1.7 | SP670_1257 or SP670_2044 or MetaCyc_GHX7_1252_MONOMER or MetaCyc_GHX7_2060_MONOMER | -
UDP-N-acetyl-D-glucosamine:N-acetyl-alpha-D-muramyl(oyl-L-Ala-gamma-D-Glu-L-Lys-D-Ala-D-Ala)-diphosphoundecaprenol 4-beta-N-acetylglucosaminlytransferase | H(+) + undecaprenyldiphosphonato-N-acetyl-(N-acetylglucosaminyl)muramoyl-L-alanyl-gamma-D-glutamyl-L-lysyl-D-alanyl-D-alanine + UDP ⇌ undecaprenyldiphosphonato-N-acetylmuramoyl-L-alanyl-D-gamma-glutamyl-L-lysyl-D-alanyl-D-alanine + UDP-N-acetyl-alpha-D-glucosamine(2-) | intracellular | 2.4.1.227 | SP670_0746 or MetaCyc_GHX7_744_MONOMER | -
L-alanyl-tRNA:undecaprenyl-diphospho-N-acetylmuramoyl-(N-acetylglucosamine)-L-alanyl-gamma-D-glutamyl-L-lysyl-(L-alanyl)-D-alanyl-D-alanine alanyltransferase | Undecaprenyl-diphospho-N-acetylmuramoyl-(N-acetylglucosamine)-L-alanyl-gamma-D-glutamyl-L-lysyl-(L-alanyl-L-alanyl)-D-alanyl-D-alanine + tRNA(Ala) ⇌ Undecaprenyl-diphospho-N-acetylmuramoyl-(N-acetylglucosamine)-L-alanyl-gamma-D-glutamyl-L-lysyl-(L-alanyl)-D-alanyl-D-alanine + Ala-tRNA(Ala) | intracellular | 2.3.2.- | SP670_0674 | -
L-alanyl-tRNA:undecaprenyl-diphospho-N-acetylmuramoyl-(N-acetylglucosamine)-L-alanyl-gamma-D-glutamyl-L-lysyl-D-alanyl-D-alanine N6-alanyltransferase | undecaprenyldiphosphonato-N-acetyl-(N-acetylglucosaminyl)muramoyl-L-alanyl-gamma-D-glutamyl-L-lysyl-D-alanyl-D-alanine + Ala-tRNA(Ala) ⇌ Undecaprenyl-diphospho-N-acetylmuramoyl-(N-acetylglucosamine)-L-alanyl-gamma-D-glutamyl-L-lysyl-(L-alanyl)-D-alanyl-D-alanine + tRNA(Ala) | intracellular | 2.3.2.10 | SP670_0673 | -